Pathway: Microbial metabolism in diverse environments - Photinus pyralis (common eastern firefly)
KEGG pathway ppyr01120
Organism: Photinus pyralis (common eastern firefly) (Eukaryotes > Animals > Insects > Coleoptera)
Genes are placed on KEGG's reference pathway by orthology. The organism may not use every step.
Class: Pathway map

Pentose phosphate pathway (Pentose phosphate cycle) (module M00004, complete in this genome):
(1) beta-D-Glucose 6-phosphate <=> D-Glucono-1,5-lactone 6-phosphate. beta-D-Glucose 6-phosphate + NADP+ <=> D-Glucono-1,5-lactone 6-phosphate + NADPH + H+ (R02736, EC 1.1.1.363, 1.1.1.49). Catalysed by glucose-6-phosphate 1-dehydrogenase: 116160508, Zw (116165680). Alternatively: beta-D-Glucose 6-phosphate + NAD+ <=> D-Glucono-1,5-lactone 6-phosphate + NADH + H+ (R10907, EC 1.1.1.363). Catalysed by glucose-6-phosphate 1-dehydrogenase: 116160508, Zw.
(2) D-Glucono-1,5-lactone 6-phosphate <=> 6-Phospho-D-gluconate. D-Glucono-1,5-lactone 6-phosphate + H2O <=> 6-Phospho-D-gluconate (R02035, EC 3.1.1.31). Catalysed by 6-phosphogluconolactonase: 116180707.
(3) 6-Phospho-D-gluconate <=> D-Ribulose 5-phosphate. 6-Phospho-D-gluconate + NADP+ <=> D-Ribulose 5-phosphate + CO2 + NADPH + H+ (R01528, EC 1.1.1.44). Catalysed by 6-phosphogluconate dehydrogenase: 116159812. Alternatively: 6-Phospho-D-gluconate + NAD+ <=> D-Ribulose 5-phosphate + CO2 + NADH + H+ (R10221, EC 1.1.1.343). Catalysed by 6-phosphogluconate dehydrogenase: 116159812.
(4) D-Ribulose 5-phosphate <=> D-Xylulose 5-phosphate (R01529, EC 5.1.3.1). Catalysed by ribulose-phosphate 3-epimerase: Rpe (116166905).
(5) From the product of step 3: D-Ribulose 5-phosphate <=> D-Ribose 5-phosphate. D-Ribose 5-phosphate <=> D-Ribulose 5-phosphate (R01056, EC 5.3.1.6). Catalysed by ribose 5-phosphate isomerase A: 116167711.
(6) D-Ribose 5-phosphate + D-Xylulose 5-phosphate <=> Sedoheptulose 7-phosphate + D-Glyceraldehyde 3-phosphate. Sedoheptulose 7-phosphate + D-Glyceraldehyde 3-phosphate <=> D-Ribose 5-phosphate + D-Xylulose 5-phosphate (R01641, EC 2.2.1.1). Catalysed by transketolase: 116166148.
(7) Sedoheptulose 7-phosphate + D-Glyceraldehyde 3-phosphate <=> D-Erythrose 4-phosphate + D-Fructose 6-phosphate (R08575, EC 2.2.1.2). Catalysed by transaldolase: 116164399.
(8) D-Erythrose 4-phosphate + D-Xylulose 5-phosphate <=> D-Fructose 6-phosphate + D-Glyceraldehyde 3-phosphate. D-Fructose 6-phosphate + D-Glyceraldehyde 3-phosphate <=> D-Erythrose 4-phosphate + D-Xylulose 5-phosphate (R01067, EC 2.2.1.1). Catalysed by transketolase: 116166148.
(9) D-Fructose 6-phosphate <=> alpha-D-Glucose 6-phosphate. alpha-D-Glucose 6-phosphate <=> D-Fructose 6-phosphate (R13199, EC 5.3.1.9). Catalysed by glucose-6-phosphate isomerase: 116159389, 116168354.
(10) alpha-D-Glucose 6-phosphate <=> beta-D-Glucose 6-phosphate (R02739, EC 5.1.3.15, 5.3.1.9). Catalysed by glucose-6-phosphate 1-epimerase: 116165614; glucose-6-phosphate isomerase: 116159389, 116168354.

Reductive pentose phosphate cycle (Calvin cycle) (module M00165, partly present):
(1) CO2 + D-Ribulose 1,5-bisphosphate <=> 3-Phospho-D-glycerate. Reaction R00024. No gene is listed for this step.
(2) 3-Phospho-D-glycerate <=> 3-Phospho-D-glyceroyl phosphate. ATP + 3-Phospho-D-glycerate <=> ADP + 3-Phospho-D-glyceroyl phosphate (R01512, EC 2.7.2.3). Catalysed by phosphoglycerate kinase: 116162570.
(3) 3-Phospho-D-glyceroyl phosphate <=> D-Glyceraldehyde 3-phosphate. D-Glyceraldehyde 3-phosphate + Orthophosphate + NAD+ <=> 3-Phospho-D-glyceroyl phosphate + NADH + H+ (R01061, EC 1.2.1.12). Catalysed by glyceraldehyde 3-phosphate dehydrogenase (phosphorylating): 116178996, 116179147.
(4) D-Glyceraldehyde 3-phosphate <=> Glycerone phosphate (R01015, EC 5.3.1.1). Catalysed by triosephosphate isomerase (TIM): Tpi (116169247).
(5) D-Glyceraldehyde 3-phosphate + Glycerone phosphate <=> D-Fructose 1,6-bisphosphate. D-Fructose 1,6-bisphosphate <=> Glycerone phosphate + D-Glyceraldehyde 3-phosphate (R01068, EC 4.1.2.13). Catalysed by fructose-bisphosphate aldolase, class I: 116161107, 116161224.
(6) D-Fructose 1,6-bisphosphate <=> D-Fructose 6-phosphate. D-Fructose 1,6-bisphosphate + H2O <=> D-Fructose 6-phosphate + Orthophosphate (R00762, EC 3.1.3.11). Catalysed by fructose-1,6-bisphosphatase I: 116165095.
(7) D-Fructose 6-phosphate + D-Glyceraldehyde 3-phosphate <=> D-Erythrose 4-phosphate + D-Xylulose 5-phosphate. Reaction R01067 (116166148), as in step 8 of module M00004.
(8) D-Erythrose 4-phosphate + Glycerone phosphate <=> Sedoheptulose 1,7-bisphosphate. Sedoheptulose 1,7-bisphosphate <=> Glycerone phosphate + D-Erythrose 4-phosphate (R01829, EC 4.1.2.13). Catalysed by fructose-bisphosphate aldolase, class I: 116161107, 116161224.
(9) From the product of step 7: D-Erythrose 4-phosphate + D-Fructose 6-phosphate <=> Sedoheptulose 7-phosphate + D-Glyceraldehyde 3-phosphate. Reaction R08575 (116164399), as in step 7 of module M00004.
(10) From the product of step 8: Sedoheptulose 1,7-bisphosphate <=> Sedoheptulose 7-phosphate. Reaction R01845. No gene is listed for this step.
(11) Sedoheptulose 7-phosphate + D-Glyceraldehyde 3-phosphate <=> D-Ribose 5-phosphate + D-Xylulose 5-phosphate. Reaction R01641 (116166148), as in step 6 of module M00004.
(12) D-Ribose 5-phosphate <=> D-Ribulose 5-phosphate. Reaction R01056 (116167711), as in step 5 of module M00004.
(13) From the product of step 11: D-Xylulose 5-phosphate <=> D-Ribulose 5-phosphate. Reaction R01529 (Rpe), as in step 4 of module M00004.
(14) D-Ribulose 5-phosphate <=> D-Ribulose 1,5-bisphosphate. Reaction R01523. No gene is listed for this step.

Further reactions:
- Acetyl-CoA <=> Malonyl-CoA. ATP + Acetyl-CoA + HCO3- <=> ADP + Orthophosphate + Malonyl-CoA (R00742, EC 6.4.1.2). Catalysed by acetyl-CoA carboxylase / biotin carboxylase 1: 116161624.
- 3-Hydroxypropionyl-CoA <=> Propenoyl-CoA. 3-Hydroxypropionyl-CoA <=> Propenoyl-CoA + H2O (R03045, EC 4.2.1.17). Catalysed by enoyl-CoA hydratase: Echs1 (116178873); enoyl-CoA hydratase / long-chain 3-hydroxyacyl-CoA dehydrogenase: Mtpalpha (116170876).
- Succinate <=> Fumarate. Quinone + Succinate <=> Hydroquinone + Fumarate (R02164, EC 1.3.5.1). Catalysed by succinate dehydrogenase (ubiquinone) flavoprotein subunit: SdhA (116158649), 116178122; succinate dehydrogenase (ubiquinone) iron-sulfur subunit: 116176066, 116176803; succinate dehydrogenase (ubiquinone) cytochrome b560 subunit: 116163695, 116173397; succinate dehydrogenase (ubiquinone) membrane anchor subunit: SdhD (116172393).
- Fumarate <=> (S)-Malate. (S)-Malate <=> Fumarate + H2O (R01082, EC 4.2.1.2). Catalysed by fumarate hydratase, class II: 116172696, 116178772, 116178936.
- Crotonoyl-CoA <=> (S)-3-Hydroxybutanoyl-CoA. (S)-3-Hydroxybutanoyl-CoA <=> Crotonoyl-CoA + H2O (R03026, EC 4.2.1.17). Catalysed by enoyl-CoA hydratase: Echs1; enoyl-CoA hydratase / long-chain 3-hydroxyacyl-CoA dehydrogenase: Mtpalpha.
- (S)-3-Hydroxybutanoyl-CoA <=> Acetoacetyl-CoA. (S)-3-Hydroxybutanoyl-CoA + NAD+ <=> Acetoacetyl-CoA + NADH + H+ (R01975, EC 1.1.1.35). Catalysed by 3-hydroxyacyl-CoA dehydrogenase: 116177691, 116177692.
- Acetoacetyl-CoA <=> Acetyl-CoA. 2 Acetyl-CoA <=> CoA + Acetoacetyl-CoA (R00238, EC 2.3.1.9). Catalysed by acetyl-CoA C-acetyltransferase: Acat2 (116159031), Acat1 (116162757).
- Pyruvate <=> Oxaloacetate. ATP + Pyruvate + HCO3- <=> ADP + Orthophosphate + Oxaloacetate (R00344, EC 6.4.1.1). Catalysed by pyruvate carboxylase: 116168283, 116168912.
- Oxaloacetate <=> (S)-Malate. (S)-Malate + NAD+ <=> Oxaloacetate + NADH + H+ (R00342, EC 1.1.1.37). Catalysed by malate dehydrogenase: Mdh1 (116167877); malate dehydrogenase: Mdh2 (116161830), 116169549, 116178524.
- 2-Oxoglutarate <=> Isocitrate. Isocitrate + NADP+ <=> 2-Oxoglutarate + CO2 + NADPH + H+ (R00267, EC 1.1.1.42). Catalysed by isocitrate dehydrogenase: 116171160, 116175872, 116176593.
- Isocitrate <=> cis-Aconitate. Isocitrate <=> cis-Aconitate + H2O (R01900, EC 4.2.1.3). Catalysed by aconitate hydratase: 116172794, mAcon1 (116177965).
- cis-Aconitate <=> Citrate. Citrate <=> cis-Aconitate + H2O (R01325, EC 4.2.1.3). Catalysed by aconitate hydratase: 116172794, mAcon1.
- Citrate <=> Acetyl-CoA. ATP + Citrate + CoA <=> ADP + Orthophosphate + Acetyl-CoA + Oxaloacetate (R00352, EC 2.3.3.8). Catalysed by ATP citrate (pro-S)-lyase: 116167655.
- Oxaloacetate + Acetyl-CoA <=> Citrate. Citrate + CoA <=> Acetyl-CoA + H2O + Oxaloacetate (R00351, EC 2.3.3.1). Catalysed by citrate synthase: kdn (116170300).
- Isocitrate <=> Oxalosuccinate. Isocitrate + NADP+ <=> Oxalosuccinate + NADPH + H+ (R01899, EC 1.1.1.42). Catalysed by isocitrate dehydrogenase: 116171160, 116175872, 116176593.
- Oxalosuccinate <=> 2-Oxoglutarate. Oxalosuccinate <=> 2-Oxoglutarate + CO2 (R00268, EC 1.1.1.42). Catalysed by isocitrate dehydrogenase: 116171160, 116175872, 116176593.
- 2-Oxoglutarate <=> L-Glutamate. L-Glutamate + NADP+ + H2O <=> 2-Oxoglutarate + Ammonia + NADPH + H+ (R00248, EC 1.4.1.3). Catalysed by glutamate dehydrogenase (NAD(P)+): Gdh (116166973).
- Glutaryl-CoA <=> Crotonoyl-CoA. Glutaryl-CoA + Electron-transferring flavoprotein <=> Crotonoyl-CoA + Reduced electron-transferring flavoprotein + CO2 (R02488, EC 1.3.8.6). Catalysed by glutaryl-CoA dehydrogenase: 116166027.
- L-2-Aminoadipate <=> 2-Oxoadipate. L-2-Aminoadipate + 2-Oxoglutarate <=> 2-Oxoadipate + L-Glutamate (R01939, EC 2.6.1.39). Catalysed by kynurenine/2-aminoadipate aminotransferase: 116175028.
- Glycine <=> L-Serine. 5,10-Methylenetetrahydrofolate + Glycine + H2O <=> Tetrahydrofolate + L-Serine (R00945, EC 2.1.2.1). Catalysed by glycine hydroxymethyltransferase: 116178471, 116178472, 116182679.
- L-Serine <=> Hydroxypyruvate. L-Serine + Glyoxylate <=> Hydroxypyruvate + Glycine (R00588, EC 2.6.1.45). Catalysed by alanine-glyoxylate transaminase / serine-glyoxylate transaminase / serine-pyruvate transaminase: 116177013, 116177169, 116177211.
- Hydroxypyruvate <=> D-Glycerate. D-Glycerate + NAD+ <=> Hydroxypyruvate + NADH + H+ (R01388, EC 1.1.1.81). Catalysed by glyoxylate/hydroxypyruvate reductase: 116178626.
- D-Glycerate <=> 2-Phospho-D-glycerate. D-Glycerate + ATP <=> 2-Phospho-D-glycerate + ADP (R08572, EC 2.7.1.165). Catalysed by glycerate 2-kinase: 116168547.
- 5-Carboxy-2-pentenoyl-CoA <=> (3S)-3-Hydroxyadipyl-CoA. 5-Carboxy-2-pentenoyl-CoA + H2O <=> (3S)-3-Hydroxyadipyl-CoA (R06942, EC 4.2.1.17). Catalysed by enoyl-CoA hydratase: Echs1; enoyl-CoA hydratase / long-chain 3-hydroxyacyl-CoA dehydrogenase: Mtpalpha.
- (3S)-3-Hydroxyadipyl-CoA <=> 3-Oxoadipyl-CoA. (3S)-3-Hydroxyadipyl-CoA + NAD+ <=> 3-Oxoadipyl-CoA + NADH + H+ (R06941, EC 1.1.1.35). Catalysed by 3-hydroxyacyl-CoA dehydrogenase: 116177691, 116177692.
- Oxaloacetate <=> L-Aspartate. L-Aspartate + 2-Oxoglutarate <=> Oxaloacetate + L-Glutamate (R00355, EC 2.6.1.1). Catalysed by aspartate aminotransferase, cytoplasmic: 116172449, 116172457; aspartate aminotransferase, mitochondrial: Got2 (116171787).
- Pyruvate <=> L-Alanine. L-Alanine + 2-Oxoglutarate <=> Pyruvate + L-Glutamate (R00258, EC 2.6.1.2). Catalysed by alanine transaminase: 116170606, 116175098.
- Acetate <=> Acetyl-CoA. ATP + Acetate + CoA <=> AMP + Diphosphate + Acetyl-CoA (R00235, EC 6.2.1.1). Catalysed by acetyl-CoA synthetase: AcCoAS (116174092).
- (2R)-3-Sulfolactate <=> 3-Sulfopyruvate. (2R)-3-Sulfolactate + NAD+ <=> 3-Sulfopyruvate + NADH + H+ (R07136, EC 1.1.1.37). Catalysed by malate dehydrogenase: Mdh1; malate dehydrogenase: Mdh2, 116169549, 116178524.
- 3-Oxopropanoate <=> Acetyl-CoA. 3-Oxopropanoate + CoA + NAD+ <=> Acetyl-CoA + CO2 + NADH + H+ (R00705, EC 1.2.1.18, 1.2.1.27). Catalysed by malonate-semialdehyde dehydrogenase (acetylating) / methylmalonate-semialdehyde dehydrogenase: 116168221, 116168536.
- 3-Oxopropanoate <=> Acetyl-CoA. 3-Oxopropanoate + CoA + NADP+ <=> Acetyl-CoA + CO2 + NADPH + H+ (R00706, EC 1.2.1.18). Catalysed by malonate-semialdehyde dehydrogenase (acetylating) / methylmalonate-semialdehyde dehydrogenase: 116168221, 116168536.
- Glycerone <=> Glycerone phosphate. ATP + Glycerone <=> ADP + Glycerone phosphate (R01011, EC 2.7.1.29). Catalysed by triose/dihydroxyacetone kinase / FAD-AMP lyase (cyclizing): 116171600.
- D-Fructose 6-phosphate <=> D-Fructose 1,6-bisphosphate. ATP + D-Fructose 6-phosphate <=> ADP + D-Fructose 1,6-bisphosphate (R00756, EC 2.7.1.11). Catalysed by 6-phosphofructokinase 1: 116180234.
- (S)-Malate <=> Pyruvate + CO2. (S)-Malate + NADP+ <=> Pyruvate + CO2 + NADPH + H+ (R00216, EC 1.1.1.40). Catalysed by malate dehydrogenase (oxaloacetate-decarboxylating)(NADP+): 116166717, 116175871, 116181578.
- Sulfate <=> Adenylyl sulfate. ATP + Sulfate <=> Diphosphate + Adenylyl sulfate (R00529, EC 2.7.7.4). Catalysed by 3'-phosphoadenosine 5'-phosphosulfate synthase: 116180471.
- Adenylyl sulfate <=> 3'-Phosphoadenylyl sulfate. ATP + Adenylyl sulfate <=> ADP + 3'-Phosphoadenylyl sulfate (R00509, EC 2.7.1.25). Catalysed by 3'-phosphoadenosine 5'-phosphosulfate synthase: 116180471.
- Acetaldehyde <=> Acetate. Acetaldehyde + NAD+ + H2O <=> Acetate + NADH + H+ (R00710, EC 1.2.1.3). Catalysed by aldehyde dehydrogenase (NAD+): 116163096, 116163097, 116163346, 116163607, 116172287, 116172292, 116175058; aldehyde dehydrogenase family 7 member A1: Aldh7A1 (116163050).
- Acetaldehyde <=> Acetate. Acetaldehyde + NADP+ + H2O <=> Acetate + NADPH + H+ (R00711, EC 1.2.1.5). Catalysed by aldehyde dehydrogenase (NAD(P)+): 116163525.
- Glycolate <=> Glyoxylate. Glycolate + NADP+ <=> Glyoxylate + NADPH + H+ (R00465, EC 1.1.1.79). Catalysed by glyoxylate/hydroxypyruvate reductase: 116178626.
- Glycolate <=> Glyoxylate. Glycolate + Oxygen <=> Glyoxylate + Hydrogen peroxide (R00475, EC 1.1.3.15). Catalysed by (S)-2-hydroxy-acid oxidase: 116170997.
- 3-Hydroxypropanoate <=> 3-Oxopropanoate. 3-Hydroxypropanoate + NAD+ <=> 3-Oxopropanoate + NADH + H+ (R01608, EC 1.1.1.59). Catalysed by 3-hydroxyisobutyrate/3-hydroxypropionate dehydrogenase: 116160241, 116160242.
- Succinate <=> Succinyl-CoA. ITP + Succinate + CoA <=> IDP + Orthophosphate + Succinyl-CoA (R00727, EC 6.2.1.4). Catalysed by succinyl-CoA synthetase alpha subunit: 116165354, 116168785; succinyl-CoA synthetase beta subunit: ScsbetaA (116162935), ScsbetaG (116169513).
- Fumarate + Acetoacetate <=> 4-Fumarylacetoacetate. Acetoacetate + Fumarate <=> 4-Fumarylacetoacetate + H2O (R01364, EC 3.7.1.2). Catalysed by fumarylacetoacetase: Faa (116159783).
- Pyruvate <=> Phosphoenolpyruvate. ATP + Pyruvate <=> ADP + Phosphoenolpyruvate (R00200, EC 2.7.1.40). Catalysed by pyruvate kinase: 116162926, 116162928, 116181605.
- Pyruvate <=> Acetyl-CoA. Pyruvate + CoA + NAD+ <=> Acetyl-CoA + CO2 + NADH + H+ (R00209, EC 1.2.1.104). Catalysed by pyruvate dehydrogenase E1 component subunit alpha: 116180498; pyruvate dehydrogenase E1 component subunit beta: Pdhb (116164164); dihydrolipoyl dehydrogenase: 116168556; pyruvate dehydrogenase E2 component (dihydrolipoyllysine-residue acetyltransferase): 116176071, 116178768, 116178770.
- Succinate semialdehyde <=> Succinate. Succinate semialdehyde + NAD+ + H2O <=> Succinate + NADH + H+ (R00713, EC 1.2.1.24). Catalysed by succinate-semialdehyde dehydrogenase: Ssadh (116164796).
- Oxaloacetate <=> Phosphoenolpyruvate. GTP + Oxaloacetate <=> GDP + Phosphoenolpyruvate + CO2 (R00431, EC 4.1.1.32). Catalysed by phosphoenolpyruvate carboxykinase (GTP): 116178595.
- Oxaloacetate <=> Phosphoenolpyruvate. ITP + Oxaloacetate <=> IDP + Phosphoenolpyruvate + CO2 (R00726, EC 4.1.1.32). Catalysed by phosphoenolpyruvate carboxykinase (GTP): 116178595.
- L-Glutamate <=> L-Glutamine. 2 L-Glutamate + NAD+ <=> L-Glutamine + 2-Oxoglutarate + NADH + H+ (R00093, EC 1.4.1.14). Catalysed by glutamate synthase (NADH): 116171129.
- L-Glutamate <=> 2-Oxoglutarate. L-Glutamate + NAD+ + H2O <=> 2-Oxoglutarate + Ammonia + NADH + H+ (R00243, EC 1.4.1.3). Catalysed by glutamate dehydrogenase (NAD(P)+): Gdh.
- 2-Oxoglutarate <=> Succinyl-CoA. 2-Oxoglutarate + CoA + NAD+ <=> Succinyl-CoA + CO2 + NADH + H+ (R08549, EC 1.2.1.105). Catalysed by 2-oxoglutarate dehydrogenase E1 component: Nc73EF (116172860); dihydrolipoyl dehydrogenase: 116168556; 2-oxoglutarate dehydrogenase E2 component (dihydrolipoamide succinyltransferase): 116169310, 116169326.
- L-Glutamate <=> 4-Aminobutanoate. L-Glutamate <=> 4-Aminobutanoate + CO2 (R00261, EC 4.1.1.15). Catalysed by glutamate decarboxylase: 116159304, 116171465.
- 4-Aminobutanoate <=> Succinate semialdehyde. 4-Aminobutanoate + 2-Oxoglutarate <=> Succinate semialdehyde + L-Glutamate (R01648, EC 2.6.1.19). Catalysed by 4-aminobutyrate aminotransferase / (S)-3-amino-2-methylpropionate transaminase: 116176032.
- L-Glutamate <=> L-Glutamyl-tRNA(Glu). tRNA(Glu) + L-Glutamate + ATP <=> L-Glutamyl-tRNA(Glu) + Diphosphate + AMP (R05578, EC 6.1.1.17). Catalysed by glutamyl-tRNA synthetase: GluRS-m (116170956); bifunctional glutamyl/prolyl-tRNA synthetase: 116176094.
- Porphobilinogen <=> Hydroxymethylbilane. 4 Porphobilinogen + H2O <=> Hydroxymethylbilane + 4 Ammonia (R00084, EC 2.5.1.61). Catalysed by hydroxymethylbilane synthase: l(3)02640 (116171392).
- Hydroxymethylbilane <=> Uroporphyrinogen III. Hydroxymethylbilane <=> Uroporphyrinogen III + H2O (R03165, EC 4.2.1.75). Catalysed by uroporphyrinogen-III synthase: 116172383.
- Isocitrate <=> 2-Oxoglutarate. Isocitrate + NAD+ <=> 2-Oxoglutarate + CO2 + NADH + H+ (R00709, EC 1.1.1.41). Catalysed by isocitrate dehydrogenase (NAD+): Idh3a (116164618), 116165686, Idh3b (116175697).
- 3-Phospho-D-glycerate <=> 3-Phosphonooxypyruvate. 3-Phospho-D-glycerate + NAD+ <=> 3-Phosphonooxypyruvate + NADH + H+ (R01513, EC 1.1.1.95). Catalysed by D-3-phosphoglycerate dehydrogenase / 2-oxoglutarate reductase: 116168215.
- D-Ribose 5-phosphate <=> 5-Phospho-alpha-D-ribose 1-diphosphate. ATP + D-Ribose 5-phosphate <=> AMP + 5-Phospho-alpha-D-ribose 1-diphosphate (R01049, EC 2.7.6.1). Catalysed by ribose-phosphate pyrophosphokinase: Prps (116173272).
- L-2-Aminoadipate 6-semialdehyde <=> L-2-Aminoadipate. L-2-Aminoadipate 6-semialdehyde + NAD+ + H2O <=> L-2-Aminoadipate + NADH + H+ (R03102, EC 1.2.1.31). Catalysed by aldehyde dehydrogenase family 7 member A1: Aldh7A1.
- L-2-Aminoadipate 6-semialdehyde <=> L-2-Aminoadipate. L-2-Aminoadipate 6-semialdehyde + NADP+ + H2O <=> L-2-Aminoadipate + NADPH + H+ (R03103, EC 1.2.1.31). Catalysed by aldehyde dehydrogenase family 7 member A1: Aldh7A1.
- L-Serine <=> 5,10-Methylenetetrahydromethanopterin. L-Serine + 5,6,7,8-Tetrahydromethanopterin <=> 5,10-Methylenetetrahydromethanopterin + Glycine + H2O (R09099, EC 2.1.2.1). Catalysed by glycine hydroxymethyltransferase: 116178471, 116178472, 116182679.
- 2-Phospho-D-glycerate <=> 3-Phospho-D-glycerate (R01518, EC 5.4.2.11). Catalysed by 2,3-bisphosphoglycerate-dependent phosphoglycerate mutase: 116181431.
- alpha-D-Glucose 6-phosphate <=> beta-D-Fructose 6-phosphate (R02740, EC 5.3.1.9). Catalysed by glucose-6-phosphate isomerase: 116159389, 116168354.
- Homogentisate <=> 4-Maleylacetoacetate. Homogentisate + Oxygen <=> 4-Maleylacetoacetate (R02519, EC 1.13.11.5). Catalysed by homogentisate 1,2-dioxygenase: 116179161, 116179263.
- 4-Maleylacetoacetate <=> 4-Fumarylacetoacetate (R03181, EC 5.2.1.2). Catalysed by maleylacetoacetate isomerase: 116168591.
- 2,5-Dihydroxybenzoate <=> Maleylpyruvate. 2,5-Dihydroxybenzoate + Oxygen <=> Maleylpyruvate (R02656, EC 1.13.11.4). Catalysed by gentisate 1,2-dioxygenase: 116172744.
- 3-Fumarylpyruvate <=> Fumarate + Pyruvate. 3-Fumarylpyruvate + H2O <=> Fumarate + Pyruvate (R01085, EC 3.7.1.5). Catalysed by acylpyruvate hydrolase: 116166567, 116178967.
- S-(Hydroxymethyl)glutathione <=> S-Formylglutathione. S-(Hydroxymethyl)glutathione + NAD+ <=> S-Formylglutathione + NADH + H+ (R06983, EC 1.1.1.284). Catalysed by S-(hydroxymethyl)glutathione dehydrogenase / alcohol dehydrogenase: Fdh (116165342).
- S-Formylglutathione <=> Formate. S-Formylglutathione + H2O <=> Formate + Glutathione (R00527, EC 3.1.2.12). Catalysed by S-formylglutathione hydrolase: 116172742.
- Xanthine <=> Urate. Xanthine + NAD+ + H2O <=> Urate + NADH + H+ (R02103, EC 1.17.1.4). Catalysed by xanthine dehydrogenase/oxidase: 116165573, 116176375, 116176415, 116176470, 116176584, ry (116177444).
- Urate <=> 5-Hydroxyisourate. Urate + Oxygen + H2O <=> 5-Hydroxyisourate + Hydrogen peroxide (R02106, EC 1.7.3.3). Catalysed by urate oxidase: 116171766.
- Allantoate <=> (S)-Ureidoglycolate + Urea. Allantoate + H2O <=> (S)-Ureidoglycolate + Urea (R02422, EC 3.5.3.4). Catalysed by allantoicase: 116176866.
- Ammonia <=> L-Glutamine. ATP + L-Glutamate + Ammonia <=> ADP + Orthophosphate + L-Glutamine (R00253, EC 6.3.1.2). Catalysed by glutamine synthetase: 116165457, 116180330.
- 1,3,7-Trimethyluric acid <=> 3,6,8-Trimethylallantoin. 1,3,7-Trimethyluric acid + Oxygen + 2 H2O <=> 3,6,8-Trimethylallantoin + CO2 + Hydrogen peroxide (R07981, EC 1.7.3.3). Catalysed by urate oxidase: 116171766.
- 3'-Phosphoadenylyl sulfate <=> Adenylyl sulfate. 3'-Phosphoadenylyl sulfate + H2O <=> Adenylyl sulfate + Orthophosphate (R00508, EC 3.1.3.7). Catalysed by 3'(2'), 5'-bisphosphate nucleotidase: 116159240; Golgi-resident PAP phosphatase: 116181472.
- Sulfite <=> Sulfate. Sulfite + Oxygen + H2O <=> Sulfate + Hydrogen peroxide (R00533, EC 1.8.3.1). Catalysed by sulfite oxidase: shop (116163509).
- Hydrogen sulfide <=> S-Sulfanylglutathione. Hydrogen sulfide + Glutathione + Quinone <=> S-Sulfanylglutathione + Hydroquinone (R11929, EC 1.8.5.8). Catalysed by eukaryotic sulfide quinone oxidoreductase: Sqor (116159940).
- S-Sulfanylglutathione <=> Sulfite. S-Sulfanylglutathione + Oxygen + H2O <=> Glutathione + Sulfite (R08678, EC 1.13.11.18). Catalysed by sulfur dioxygenase: 116168343.
- D-Glucose 1-phosphate <=> UDP-glucose. UTP + D-Glucose 1-phosphate <=> Diphosphate + UDP-glucose (R00289, EC 2.7.7.9). Catalysed by UTP--glucose-1-phosphate uridylyltransferase: 116174278.
- UDP-glucose <=> UDP-glucuronate. UDP-glucose + H2O + 2 NAD+ <=> UDP-glucuronate + 2 NADH + 2 H+ (R00286, EC 1.1.1.22). Catalysed by UDPglucose 6-dehydrogenase: sgl (116174127).
- O-Phospho-L-serine <=> L-Serine. O-Phospho-L-serine + H2O <=> L-Serine + Orthophosphate (R00582, EC 3.1.3.3). Catalysed by phosphoserine phosphatase: 116168439.
- Ethanol <=> Acetaldehyde. Ethanol + NADP+ <=> Acetaldehyde + NADPH + H+ (R00746, EC 1.1.1.2). Catalysed by alcohol dehydrogenase (NADP+): 116158577, 116178769.
- Ethanol <=> Acetaldehyde. Ethanol + NAD+ <=> Acetaldehyde + NADH + H+ (R00754, EC 1.1.1.1). Catalysed by S-(hydroxymethyl)glutathione dehydrogenase / alcohol dehydrogenase: Fdh.
- D-Fructose 1-phosphate <=> Glycerone phosphate. D-Fructose 1-phosphate <=> Glycerone phosphate + D-Glyceraldehyde (R02568, EC 4.1.2.13). Catalysed by fructose-bisphosphate aldolase, class I: 116161107, 116161224.
- alpha-D-Glucose <=> beta-D-Glucose (R01602, EC 5.1.3.3). Catalysed by aldose 1-epimerase: 116168232.
- D-Glucono-1,5-lactone <=> D-Gluconic acid. D-Glucono-1,5-lactone + H2O <=> D-Gluconic acid (R01519, EC 3.1.1.17). Catalysed by gluconolactonase: 116158928, 116159778, 116164328.
- beta-D-Glucose <=> beta-D-Glucose 6-phosphate. ATP + beta-D-Glucose <=> ADP + beta-D-Glucose 6-phosphate (R01600, EC 2.7.1.1). Catalysed by hexokinase: 116162765.
- alpha-D-Glucose <=> alpha-D-Glucose 6-phosphate. ATP + alpha-D-Glucose <=> ADP + alpha-D-Glucose 6-phosphate (R01786, EC 2.7.1.1). Catalysed by hexokinase: 116162765.
- D-Glucose 1-phosphate <=> alpha-D-Glucose 6-phosphate (R00959, EC 5.4.2.2). Catalysed by phosphoglucomutase: Pgm1 (116161137); phosphoglucomutase / phosphopentomutase: 116164909.
- Butanoyl-CoA <=> Crotonoyl-CoA. Butanoyl-CoA + FAD <=> FADH2 + Crotonoyl-CoA (R01175, EC 1.3.8.1). Catalysed by butyryl-CoA dehydrogenase: Arc42 (116176777), 116178758.
- Benzoyl phosphate <=> Benzoate. Benzoyl phosphate + H2O <=> Benzoate + Orthophosphate (R01421, EC 3.6.1.7). Catalysed by acylphosphatase: 116162880, 116173787, 116176995.
- Pyridoxamine <=> Pyridoxal. Pyridoxamine + H2O + Oxygen <=> Pyridoxal + Ammonia + Hydrogen peroxide (R01710, EC 1.4.3.5). Catalysed by pyridoxamine 5'-phosphate oxidase: 116175497.
- Pyridoxine <=> Pyridoxal. Pyridoxine + Oxygen <=> Pyridoxal + Hydrogen peroxide (R01711, EC 1.4.3.5). Catalysed by pyridoxamine 5'-phosphate oxidase: 116175497.
- L-Threonine <=> Glycine. L-Threonine <=> Glycine + Acetaldehyde (R00751, EC 4.1.2.48). Catalysed by threonine aldolase: 116162333, 116170565, 116174625, 116178670, 116178795, 116179036, 116179037, 116182256.
- (S)-Lactate <=> Pyruvate. (S)-Lactate + NAD+ <=> Pyruvate + NADH + H+ (R00703, EC 1.1.1.27). Catalysed by L-lactate dehydrogenase: 116175108, 116180615, 116181119.
- epsilon-Caprolactone <=> 6-Hydroxyhexanoic acid. epsilon-Caprolactone + H2O <=> 6-Hydroxyhexanoic acid (R03751, EC 3.1.1.17). Catalysed by gluconolactonase: 116158928, 116159778, 116164328.
- 6-Hydroxyhexanoic acid <=> Adipate semialdehyde. 6-Hydroxyhexanoic acid + NADP+ <=> Adipate semialdehyde + NADPH + H+ (R05231, EC 1.1.1.2). Catalysed by alcohol dehydrogenase (NADP+): 116158577, 116178769.
- 3-Hydroxy-3-(4-methylpent-3-en-1-yl)glutaryl-CoA <=> 7-Methyl-3-oxo-6-octenoyl-CoA. 3-Hydroxy-3-(4-methylpent-3-en-1-yl)glutaryl-CoA <=> 7-Methyl-3-oxo-6-octenoyl-CoA + Acetate (R08090, EC 4.1.3.4). Catalysed by hydroxymethylglutaryl-CoA lyase: 116166159.
- 3-Hydroxy-5-methylhex-4-enoyl-CoA <=> 5-Methyl-3-oxo-4-hexenoyl-CoA. 3-Hydroxy-5-methylhex-4-enoyl-CoA + NAD+ <=> 5-Methyl-3-oxo-4-hexenoyl-CoA + NADH + H+ (R08094, EC 1.1.1.35). Catalysed by 3-hydroxyacyl-CoA dehydrogenase: 116177691, 116177692.
- O-Phospho-L-serine <=> 3-Phosphonooxypyruvate. O-Phospho-L-serine + 2-Oxoglutarate <=> 3-Phosphonooxypyruvate + L-Glutamate (R04173, EC 2.6.1.52). Catalysed by phosphoserine aminotransferase: 116164665, 116168670.
- Chloroacetaldehyde <=> Chloroacetic acid. Chloroacetaldehyde + NAD+ + H2O <=> Chloroacetic acid + NADH + H+ (R05286, EC 1.2.1.3). Catalysed by aldehyde dehydrogenase (NAD+): 116163096, 116163097, 116163346, 116163607, 116172287, 116172292, 116175058.
- trans-3-Chloro-2-propene-1-ol <=> trans-3-Chloroallyl aldehyde. trans-3-Chloro-2-propene-1-ol + NAD+ <=> trans-3-Chloroallyl aldehyde + NADH + H+ (R05233, EC 1.1.1.1). Catalysed by S-(hydroxymethyl)glutathione dehydrogenase / alcohol dehydrogenase: Fdh.
- trans-3-Chloroallyl aldehyde <=> trans-3-Chloroacrylic acid. trans-3-Chloroallyl aldehyde + H2O <=> trans-3-Chloroacrylic acid + 2 H+ (R05237, EC 1.2.1.3). Catalysed by aldehyde dehydrogenase (NAD+): 116163096, 116163097, 116163346, 116163607, 116172287, 116172292, 116175058.
- cis-3-Chloro-2-propene-1-ol <=> cis-3-Chloroallyl aldehyde. cis-3-Chloro-2-propene-1-ol + NAD+ <=> cis-3-Chloroallyl aldehyde + NADH + H+ (R05234, EC 1.1.1.1). Catalysed by S-(hydroxymethyl)glutathione dehydrogenase / alcohol dehydrogenase: Fdh.
- cis-3-Chloroallyl aldehyde <=> cis-3-Chloroacrylic acid. cis-3-Chloroallyl aldehyde + H2O <=> cis-3-Chloroacrylic acid + 2 H+ (R05238, EC 1.2.1.3). Catalysed by aldehyde dehydrogenase (NAD+): 116163096, 116163097, 116163346, 116163607, 116172287, 116172292, 116175058.
- Phenylacetaldehyde <=> Phenylacetic acid. Phenylacetaldehyde + NAD+ + H2O <=> Phenylacetic acid + NADH + H+ (R02536, EC 1.2.1.5). Catalysed by aldehyde dehydrogenase (NAD(P)+): 116163525.
- Phenylacetaldehyde <=> Phenylacetic acid. Phenylacetaldehyde + NADP+ + H2O <=> Phenylacetic acid + NADPH + H+ (R02537, EC 1.2.1.5). Catalysed by aldehyde dehydrogenase (NAD(P)+): 116163525.
- 1-Hydroxymethylnaphthalene <=> 1-Naphthaldehyde. 1-Hydroxymethylnaphthalene + NAD+ <=> 1-Naphthaldehyde + NADH + H+ (R06917, EC 1.1.1.1). Catalysed by S-(hydroxymethyl)glutathione dehydrogenase / alcohol dehydrogenase: Fdh.
- (2-Naphthyl)methanol <=> 2-Naphthaldehyde. (2-Naphthyl)methanol + NAD+ <=> 2-Naphthaldehyde + NADH + H+ (R06927, EC 1.1.1.1). Catalysed by S-(hydroxymethyl)glutathione dehydrogenase / alcohol dehydrogenase: Fdh.
- L-Fuconate <=> 2-Dehydro-3-deoxy-L-fuconate. L-Fuconate <=> 2-Dehydro-3-deoxy-L-fuconate + H2O (R03688, EC 4.2.1.68). Catalysed by L-fuconate dehydratase: 116175340.

Other genes on the map:
- 116170584: alpha-methylacyl-CoA racemase [K01796; EC 5.1.99.4]

Modules complete in this genome:
- Pentose phosphate pathway (Pentose phosphate cycle) (M00004)
- Pentose phosphate pathway, oxidative phase, glucose-6P => ribulose-5P (M00006)
- Pentose phosphate pathway, non-oxidative phase, fructose-6P => ribose-5P (M00007)
